# De Novo Triacylglycerol Biosynthesis TG(20:4(5Z,8Z,11Z,14Z)/18:4(6Z,9Z,12Z,15Z)/20:5(5Z,8Z,11Z,14Z,17Z)) (PW175165)

Organism: Rattus norvegicus
Category: Metabolic
Propagated by homology from PW025807

## Description
A triglyceride (TG, triacylglycerol, TAG, or triacylglyceride) is an ester derived from glycerol and three fatty acids. Triglycerides are the main constituents of body fat in humans and other animals, as well as vegetable fat. They are also present in the blood to enable the bidirectional transference of adipose fat and blood glucose from the liver, and are a major component of human skin oils. (Wikipedia) De novo biosynthesis of triglycerides is also known as the phosphatidic acid pathway, and it is mainly associated with the liver and adipose tissue. All membrane-localized enzymes are coloured dark green in the image. First, dihydroxyacetone phosphate (or glycerone phosphate) from glycolysis is used by the cytosolic enzyme glycerol-3-phosphate dehydrogenase [NAD(+)] to synthesize sn-glycerol 3-phosphate. Second, the mitochondrial outer membrane enzyme glycerol-3-phosphate acyltransferase esterifies an acyl-group to the sn-1 position of sn-glycerol 3-phosphate to form 1-acyl-sn-glycerol 3-phosphate (lysophosphatidic acid or LPA). The next three steps are localized to the endoplasmic reticulum membrane. The enzyme 1-acyl-sn-glycerol-3-phosphate acyltransferase converts LPA into phosphatidic acid (1,2-diacyl-sn-glycerol 3-phosphate) by esterifying an acyl-group to the sn-2 position of the glycerol backbone. Next, magnesium-dependent phosphatidate phosphatase catalyzes the conversion of phosphatidic acid into diacylglycerol. Last, the enzyme diacylglycerol O-acyltransferase synthesizes triacylglycerol from diacylglycerol and a fatty acyl-CoA.

## Reactions among these elements
1. Dihydroxyacetone phosphate + NADH => Glycerol 3-phosphate + NAD; enzyme: Glycerol-3-phosphate dehydrogenase [NAD(+)], cytoplasmic
2. Arachidonyl-CoA + Glycerol 3-phosphate => Coenzyme A + LysoPA(20:4(5Z,8Z,11Z,14Z)/0:0); enzyme: Glycerol-3-phosphate acyltransferase (Gpat2)
3. LysoPA(20:4(5Z,8Z,11Z,14Z)/0:0) + Stearidonoyl-CoA => Coenzyme A + PA(20:4(5Z,8Z,11Z,14Z)/18:4(6Z,9Z,12Z,15Z)); enzyme: 1-Acyl-sn-glycerol-3-phosphate acyltransferase
4. PA(20:4(5Z,8Z,11Z,14Z)/18:4(6Z,9Z,12Z,15Z)) + Water => DG(20:4(5Z,8Z,11Z,14Z)/18:4(6Z,9Z,12Z,15Z)/0:0) + Phosphate; enzyme: Phosphatidate phosphatase
5. DG(20:4(5Z,8Z,11Z,14Z)/18:4(6Z,9Z,12Z,15Z)/0:0) + Eicosapentaenoyl-CoA => TG(20:4(5Z,8Z,11Z,14Z)/18:4(6Z,9Z,12Z,15Z)/20:5(5Z,8Z,11Z,14Z,17Z)) + Coenzyme A; enzyme: Diacylglycerol O-acyltransferase

## Proteins
Glycerol-3-phosphate dehydrogenase [NAD(+)], cytoplasmic (Gpd1, Q5I0F4)

## Metabolites
Arachidonyl-CoA; Coenzyme A; DG(20:4(5Z,8Z,11Z,14Z)/18:4(6Z,9Z,12Z,15Z)/0:0); Dihydroxyacetone phosphate; Eicosapentaenoyl-CoA; Glycerol 3-phosphate; Hydrogen Ion; LysoPA(20:4(5Z,8Z,11Z,14Z)/0:0); NAD; NADH; PA(20:4(5Z,8Z,11Z,14Z)/18:4(6Z,9Z,12Z,15Z)); Phosphate; Stearidonoyl-CoA; TG(20:4(5Z,8Z,11Z,14Z)/18:4(6Z,9Z,12Z,15Z)/20:5(5Z,8Z,11Z,14Z,17Z)); Water